Path2Models BMID000000141191: Biosynthesis of vancomycin group antibiotics
Organism: Acidaminococcus fermentans (strain ATCC 25085 / DSM 20731 / VR4)
1 reaction and 2 genes.
The model assigns no subsystems; reactions are grouped by the KEGG pathway of their KEGG reaction, so a group may be only a fragment of its pathway. Arrows are two-way because the pipeline did not curate directions.

reaction | equation | compartment | EC | gene rule | PMID
dTDPglucose 4,6-hydro-lyase | H2O + dTDP-4-dehydro-6-deoxy-alpha-D-glucose <=> dTDP-alpha-D-glucose | intracellular | 4.2.1.46 | rfbB or MetaCyc_GHUL_611_MONOMER | -

Genes: rfbB, MetaCyc_GHUL_611_MONOMER